Sphingolipid metabolism in Actinobacillus pleuropneumoniae serovar 10 str D13039
Subsystem of AGORA2 Actinobacillus pleuropneumoniae serovar 10 str D13039, a genome-scale metabolic model of Actinobacillus pleuropneumoniae serovar 10 str D13039, version 2.01. It holds 3 reactions and 5 genes.

1. beta-D-Galactosyl-1,4-beta-D-glucosylceramide galactohydrolase (BGBGCGH)
   beta-D-Galactosyl-1,4-beta-D-glucosylceramide + H2O ⇌ D-Galactose + D-glucosyl-N-acylsphingosine  (cytosol)
   Genes: WP_005612345.1 or APPSER10_RS05050

2. beta-D-Galactosyl-1,4-beta-D-glucosylceramide galactohydrolase (BGSLGCGH)
   beta-D-Galactosyl-1,4-beta-D-glucosylceramide + H2O ⇌ beta D-Galactose + D-glucosyl-N-acylsphingosine  (cytosol)
   Genes: APPSER10_RS05050 or WP_005612345.1

3. Sphingomyelin Phosphodiesterase (HMR_0795), EC 3.1.4.12
   H2O + sphingomyelin betaine → choline phosphate(1-) + N-acylsphingosine + H+  (cytosol)
   Genes: APPSER10_RS03240 or APPSER10_RS09060 or WP_005611892.1

Genes: WP_005612345.1, APPSER10_RS05050, APPSER10_RS03240, APPSER10_RS09060, WP_005611892.1